One subsystem of 17428 (SBRG/Pseudomonas_putida_GEMs), a genome-scale metabolic model of an organism or community that the file does not name: 19 reactions and 15 genes.
The model file names no subsystems; reactions are grouped by the subsystem or pathway that their identifiers have in BiGG, VMH, KEGG or MetaCyc, so a group may be only a fragment of its pathway.

1. Ampicilin transport out via proton antiport TtgABC system cytoplasmexternal
   Ampicillin [cytosol] + H+ [compartment p] → Ampicillin [extracellular space] + H+ [cytosol]
   Genes: (PP_1386 and PP_1385 and PP_1384) or (PP_0958 and PP_0959 and PP_0960)

2. Ampicilin transport out via proton antiport TtgABC system periplasmexternal
   Ampicillin [compartment p] + H+ [compartment p] → Ampicillin [extracellular space] + H+ [cytosol]
   Genes: (PP_1386 and PP_1385 and PP_1384) or (PP_0958 and PP_0959 and PP_0960)

3. Chloramphenicol extrusion
   Chloramphenicol [cytosol] + H+ [compartment p] → Chloramphenicol [extracellular space] + H+ [cytosol]
   Genes: (PP_1386 and PP_1385 and PP_1384) or (PP_0958 and PP_0959 and PP_0960)

4. Chloramphenicol extrusion via ABC system
   ATP [cytosol] + Chloramphenicol [cytosol] + H2O [cytosol] → ADP [cytosol] + Chloramphenicol [extracellular space] + H+ [cytosol] + Phosphate [cytosol]
   Genes: PP_2669 and PP_2668 and PP_2667

5. Formaldehyde extrusion pump
   Formaldehyde [cytosol] + H+ [compartment p] → Formaldehyde [extracellular space] + H+ [cytosol]
   Genes: PP_3425 and PP_3426 and PP_3427

6. formaldehyde extrusion pp
   Formaldehyde [cytosol] + H+ [compartment p] → Formaldehyde [compartment p] + H+ [cytosol]
   Genes: PP_2647

7. indole 3 acetic acid export periplasm
   H+ [compartment p] + Indole 3 acetate [cytosol] → H+ [cytosol] + Indole 3 acetate [compartment p]
   Genes: PP_3561 or PP_0926

8. Indole transport out via proton antiport cytosolexternal
   H+ [compartment p] + Indole [cytosol] → H+ [cytosol] + Indole [extracellular space]
   Genes: (PP_1386 and PP_1385 and PP_1384) or (PP_0958 and PP_0959 and PP_0960)

9. Indole transport out via proton antiport periplasmexternal
   H+ [compartment p] + Indole [compartment p] → H+ [cytosol] + Indole [extracellular space]
   Genes: (PP_1386 and PP_1385 and PP_1384) or (PP_0958 and PP_0959 and PP_0960)

10. m xylene transport out via proton antiport cytosolexternal
   H+ [compartment p] + M-Xylene [cytosol] → H+ [cytosol] + M-Xylene [extracellular space]
   Genes: (PP_1386 and PP_1385 and PP_1384) or (PP_0958 and PP_0959 and PP_0960)

11. m xylene transport out via proton antiport periplasmexternal
   H+ [compartment p] + M-Xylene [compartment p] → H+ [cytosol] + M-Xylene [extracellular space]
   Genes: (PP_1386 and PP_1385 and PP_1384) or (PP_0958 and PP_0959 and PP_0960)

12. o xylene transport out via proton antiport cytosolexternal
   H+ [compartment p] + O methyltoluene [cytosol] → H+ [cytosol] + O methyltoluene [extracellular space]
   Genes: (PP_1386 and PP_1385 and PP_1384) or (PP_0958 and PP_0959 and PP_0960)

13. o xylene transport out via proton antiport periplasmexternal
   H+ [compartment p] + O methyltoluene [compartment p] → H+ [cytosol] + O methyltoluene [extracellular space]
   Genes: (PP_1386 and PP_1385 and PP_1384) or (PP_0958 and PP_0959 and PP_0960)

14. Phenylethanol extrusiont via ABC system
   ATP [cytosol] + H2O [cytosol] + Phenylethyl alcohol [cytosol] → ADP [cytosol] + H+ [cytosol] + Phenylethyl alcohol [extracellular space] + Phosphate [cytosol]
   Genes: PP_2669 and PP_2668 and PP_2667

15. p xylene transport out via proton antiport cytosolexternal
   H+ [compartment p] + P-methyltoluene [cytosol] → H+ [cytosol] + P-methyltoluene [extracellular space]
   Genes: (PP_1386 and PP_1385 and PP_1384) or (PP_0958 and PP_0959 and PP_0960)

16. p xylene transport out via proton antiport periplasmexternal
   H+ [compartment p] + P-methyltoluene [compartment p] → H+ [cytosol] + P-methyltoluene [extracellular space]
   Genes: (PP_1386 and PP_1385 and PP_1384) or (PP_0958 and PP_0959 and PP_0960)

17. Toluene transport out via proton antiport cytosolexternal
   H+ [compartment p] + Toluene [cytosol] → H+ [cytosol] + Toluene [extracellular space]
   Genes: (PP_1386 and PP_1385 and PP_1384) or (PP_0958 and PP_0959 and PP_0960)

18. Toluene transport out via proton antiport periplasmexternal
   H+ [compartment p] + Toluene [compartment p] → H+ [cytosol] + Toluene [extracellular space]
   Genes: (PP_1386 and PP_1385 and PP_1384) or (PP_0958 and PP_0959 and PP_0960)

19. Tetracycline transport via TtgABC system
   H+ [compartment p] + Tetracycline [cytosol] → H+ [cytosol] + Tetracycline [extracellular space]
   Genes: (PP_1386 and PP_1385 and PP_1384) or (PP_0958 and PP_0959 and PP_0960)

Subsystem: Transport, solvent extrusion